A KEGG organism pathway
Organism: Microbacterium sp. PAMC 28756 (Prokaryotes > Bacteria > Actinomycetota > Microbacterium)
The steps and any description are KEGG's general ones. This genome's genes are matched to them by orthology.

Reactions:
* L-Tyrosine => L-Tyrosyl-tRNA(Tyr). ATP + L-Tyrosine + tRNA(Tyr) <=> AMP + Diphosphate + L-Tyrosyl-tRNA(Tyr) (R02918, EC 6.1.1.1). Catalysed by tyrosyl-tRNA synthetase: AXH82_00320.
* L-Alanine => L-Alanyl-tRNA. ATP + L-Alanine + tRNA(Ala) <=> AMP + Diphosphate + L-Alanyl-tRNA (R03038, EC 6.1.1.7). Catalysed by alanyl-tRNA synthetase: AXH82_13290, AXH82_15070.
* L-Arginine => L-Arginyl-tRNA(Arg). ATP + L-Arginine + tRNA(Arg) <=> AMP + Diphosphate + L-Arginyl-tRNA(Arg) (R03646, EC 6.1.1.19). Catalysed by arginyl-tRNA synthetase: AXH82_13065.
* L-Aspartate => L-Aspartyl-tRNA(Asn). ATP + L-Aspartate + tRNA(Asn) <=> AMP + Diphosphate + L-Aspartyl-tRNA(Asn) (R03647, EC 6.1.1.23). Catalysed by nondiscriminating aspartyl-tRNA synthetase: AXH82_09815.
* L-Asparaginyl-tRNA(Asn) => L-Aspartyl-tRNA(Asn). L-Asparaginyl-tRNA(Asn) + L-Glutamate + Orthophosphate + ADP <=> L-Aspartyl-tRNA(Asn) + L-Glutamine + ATP + H2O (R04212, EC 6.3.5.6). Catalysed by aspartyl-tRNA(Asn)/glutamyl-tRNA(Gln) amidotransferase subunit A: AXH82_14375; aspartyl-tRNA(Asn)/glutamyl-tRNA(Gln) amidotransferase subunit B: AXH82_14380; aspartyl-tRNA(Asn)/glutamyl-tRNA(Gln) amidotransferase subunit C: AXH82_14370.
* L-Cysteine => L-Cysteinyl-tRNA(Cys). ATP + L-Cysteine + tRNA(Cys) <=> AMP + Diphosphate + L-Cysteinyl-tRNA(Cys) (R03650, EC 6.1.1.16). Catalysed by cysteinyl-tRNA synthetase: AXH82_01615.
* Glutaminyl-tRNA => L-Glutamyl-tRNA(Gln). Glutaminyl-tRNA + L-Glutamate + Orthophosphate + ADP <=> L-Glutamyl-tRNA(Gln) + L-Glutamine + ATP + H2O (R03905, EC 6.3.5.7). Catalysed by aspartyl-tRNA(Asn)/glutamyl-tRNA(Gln) amidotransferase subunit A: AXH82_14375; aspartyl-tRNA(Asn)/glutamyl-tRNA(Gln) amidotransferase subunit B: AXH82_14380; aspartyl-tRNA(Asn)/glutamyl-tRNA(Gln) amidotransferase subunit C: AXH82_14370.
* Glycine => Glycyl-tRNA(Gly). ATP + Glycine + tRNA(Gly) <=> AMP + Diphosphate + Glycyl-tRNA(Gly) (R03654, EC 6.1.1.14). Catalysed by glycyl-tRNA synthetase: AXH82_04785.
* L-Histidine => L-Histidyl-tRNA(His). ATP + L-Histidine + tRNA(His) <=> AMP + Diphosphate + L-Histidyl-tRNA(His) (R03655, EC 6.1.1.21). Catalysed by histidyl-tRNA synthetase: AXH82_11685.
* L-Isoleucine => L-Isoleucyl-tRNA(Ile). ATP + L-Isoleucine + tRNA(Ile) <=> AMP + Diphosphate + L-Isoleucyl-tRNA(Ile) (R03656, EC 6.1.1.5). Catalysed by isoleucyl-tRNA synthetase: ileS (AXH82_16250).
* L-Leucine => L-Leucyl-tRNA. ATP + L-Leucine + tRNA(Leu) <=> AMP + Diphosphate + L-Leucyl-tRNA (R03657, EC 6.1.1.4). Catalysed by leucyl-tRNA synthetase: AXH82_16100.
* L-Lysine => L-Lysyl-tRNA. ATP + L-Lysine + tRNA(Lys) <=> AMP + Diphosphate + L-Lysyl-tRNA (R03658, EC 6.1.1.6). Catalysed by lysyl-tRNA synthetase, class II: AXH82_09465.
* L-Methionine => L-Methionyl-tRNA. ATP + L-Methionine + tRNA(Met) <=> AMP + Diphosphate + L-Methionyl-tRNA (R03659, EC 6.1.1.10). Catalysed by methionyl-tRNA synthetase: AXH82_01070.
* L-Methionyl-tRNA + 10-Formyltetrahydrofolate <=> Tetrahydrofolate + N-Formylmethionyl-tRNA (R03940, EC 2.1.2.9). Catalysed by methionyl-tRNA formyltransferase: AXH82_14945.
* L-Phenylalanine => L-Phenylalanyl-tRNA(Phe). ATP + L-Phenylalanine + tRNA(Phe) <=> AMP + Diphosphate + L-Phenylalanyl-tRNA(Phe) (R03660, EC 6.1.1.20). Catalysed by phenylalanyl-tRNA synthetase alpha chain: AXH82_00395; phenylalanyl-tRNA synthetase beta chain: AXH82_00390.
* L-Proline => L-Prolyl-tRNA(Pro). ATP + L-Proline + tRNA(Pro) <=> AMP + Diphosphate + L-Prolyl-tRNA(Pro) (R03661, EC 6.1.1.15). Catalysed by prolyl-tRNA synthetase: AXH82_13315.
* L-Serine => L-Seryl-tRNA(Ser). ATP + L-Serine + tRNA(Ser) <=> AMP + Diphosphate + L-Seryl-tRNA(Ser) (R03662, EC 6.1.1.11). Catalysed by seryl-tRNA synthetase: AXH82_09490.
* L-Threonine => L-Threonyl-tRNA(Thr). ATP + L-Threonine + tRNA(Thr) <=> AMP + Diphosphate + L-Threonyl-tRNA(Thr) (R03663, EC 6.1.1.3). Catalysed by threonyl-tRNA synthetase: thrS (AXH82_15180).
* L-Tryptophan => L-Tryptophanyl-tRNA(Trp). ATP + L-Tryptophan + tRNA(Trp) <=> AMP + Diphosphate + L-Tryptophanyl-tRNA(Trp) (R03664, EC 6.1.1.2). Catalysed by tryptophanyl-tRNA synthetase: AXH82_00870.
* L-Valine => L-Valyl-tRNA(Val). ATP + L-Valine + tRNA(Val) <=> AMP + Diphosphate + L-Valyl-tRNA(Val) (R03665, EC 6.1.1.9). Catalysed by valyl-tRNA synthetase: valS (AXH82_16365).
* L-Aspartate => L-Aspartyl-tRNA(Asp). tRNA(Asp) + L-Aspartate + ATP <=> L-Aspartyl-tRNA(Asp) + Diphosphate + AMP (R05577, EC 6.1.1.12, 6.1.1.23). Catalysed by aspartyl-tRNA synthetase: AXH82_10120; nondiscriminating aspartyl-tRNA synthetase: AXH82_09815.
* L-Glutamate => L-Glutamyl-tRNA(Glu). tRNA(Glu) + L-Glutamate + ATP <=> L-Glutamyl-tRNA(Glu) + Diphosphate + AMP (R05578, EC 6.1.1.17). Catalysed by glutamyl-tRNA synthetase: AXH82_13920.
* L-Serine => L-Seryl-tRNA(Sec). ATP + L-Serine + tRNA(Sec) <=> AMP + Diphosphate + L-Seryl-tRNA(Sec) (R08218, EC 6.1.1.11). Catalysed by seryl-tRNA synthetase: AXH82_09490.

Other genes on the map:
* AXH82_03895: tRNA-Ala [K14218]
* AXH82_06580: tRNA-Ala [K14218]
* AXH82_16150: tRNA-Ala [K14218]
* AXH82_13055: tRNA-Arg [K14219]
* AXH82_14430: tRNA-Arg [K14219]
* AXH82_01450: tRNA-Arg [K14219]
* AXH82_09635: tRNA-Arg [K14219]
* AXH82_15885: tRNA-Asn [K14220]
* AXH82_09375: tRNA-Asp [K14221]
* AXH82_15250: tRNA-Cys [K14222]
* AXH82_03545: tRNA-Cys [K14222]
* AXH82_13925: tRNA-Gln [K14223]
* AXH82_00955: tRNA-Gln [K14223]
* AXH82_13970: tRNA-Glu [K14224]
* AXH82_09380: tRNA-Glu [K14224]
* AXH82_15255: tRNA-Gly [K14225]
* AXH82_05615: tRNA-Gly [K14225]
* AXH82_16465: tRNA-Gly [K14225]
* AXH82_05360: tRNA-Gly [K14225]
* AXH82_14420: tRNA-His [K14226]
* AXH82_06575: tRNA-Ile [K14227]
* AXH82_06670: tRNA-Leu [K14228]
* AXH82_00610: tRNA-Leu [K14228]
* AXH82_11770: tRNA-Leu [K14228]
* AXH82_14855: tRNA-Leu [K14228]
* AXH82_14650: tRNA-Leu [K14228]
* AXH82_01740: tRNA-Lys [K14229]
* AXH82_13710: tRNA-Lys [K14229]
* AXH82_12355: tRNA-Met [K14230]
* AXH82_14525: tRNA-Met [K14230]
* AXH82_10365: tRNA-Met [K14230]
* AXH82_09370: tRNA-Phe [K14231]
* AXH82_00170: tRNA-Pro [K14232]
* AXH82_02340: tRNA-Pro [K14232]
* AXH82_16460: tRNA-Pro [K14232]
* AXH82_02495: tRNA-Ser [K14233]
* AXH82_09500: tRNA-Ser [K14233]
* AXH82_09565: tRNA-Ser [K14233]
* AXH82_03900: tRNA-Ser [K14233]
* AXH82_01585: tRNA-Thr [K14234]
* AXH82_01775: tRNA-Thr [K14234]
* AXH82_10360: tRNA-Thr [K14234]
* AXH82_02610: tRNA-Trp [K14235]
* AXH82_10330: tRNA-Tyr [K14236]
* AXH82_15260: tRNA-Val [K14237]
* AXH82_15245: tRNA-Val [K14237]
* AXH82_15605: tRNA-Val [K14237]

Name of this pathway: Aminoacyl-tRNA biosynthesis - Microbacterium sp. PAMC 28756
KEGG pathway mip00970
Class: Genetic Information Processing > Translation
